KBase model GCF_000195875.1: Pyrimidine metabolism
Organism: Mycoplasmopsis pulmonis UAB CTIP
30 reactions and 18 genes.
The model file names no subsystems; reactions are grouped by the subsystem or pathway that their identifiers have in BiGG, VMH, KEGG or MetaCyc, so a group may be only a fragment of its pathway.

reaction | equation | compartment | EC | gene rule | PMID
ATP:CMP phosphotransferase | ATP + CMP + H+ <-> ADP + CDP | cytosol | 2.7.4.14, 2.7.4.25 | MYPU_RS00435 | -
2'-Deoxycytidine diphosphate:oxidized-thioredoxin 2'-oxidoreductase | CDP + trdrd -> H2O + dCDP + trdox | cytosol | 1.17.4.1 | MYPU_RS02725 and MYPU_RS02735 and MYPU_RS02730 | -
ATP:dCMP phosphotransferase | ATP + H+ + dCMP <-> ADP + dCDP | cytosol | 2.7.4.14, 2.7.4.25 | MYPU_RS00435 | -
NADPH:oxidized-thioredoxin oxidoreductase | NADPH + H+ + trdox <-> NADP + trdrd | cytosol | 1.6.4.5, 1.8.1.9 | MYPU_RS03610 | -
2'-Deoxyuridine 5'-diphosphate:oxidized-thioredoxin 2'-oxidoreductase | UDP + trdrd -> H2O + dUDP + trdox | cytosol | 1.17.4.1 | MYPU_RS02725 and MYPU_RS02735 and MYPU_RS02730 | -
2'-Deoxycytidine 5'-monophosphate phosphohydrolase | H2O + dCMP -> Phosphate + Deoxycytidine | cytosol | 3.1.3.-, 3.1.3.5 | MYPU_RS00285 | -
dCMP aminohydrolase | H2O + H+ + dCMP -> NH3 + dUMP | cytosol | 3.5.4.12 | MYPU_RS01385 | -
ATP:deoxyuridine 5'-phosphotransferase | ATP + Deoxyuridine <-> ADP + H+ + dUMP | cytosol | 2.7.1.21 | MYPU_RS00720 | -
2'-Deoxyuridine 5'-monophosphate phosphohydrolase | H2O + dUMP -> Phosphate + Deoxyuridine | cytosol | 3.1.3.5 | MYPU_RS00285 | -
deoxyuridine:orthophosphate 2-deoxy-D-ribosyltransferase | Phosphate + Deoxyuridine <-> Uracil + deoxyribose-1-phosphate | cytosol | 2.4.2.1, 2.4.2.23, 2.4.2.3 | MYPU_RS03255 or MYPU_RS03260 | -
uracil hydro-lyase (adding D-ribose 5-phosphate;pseudouridine-5'-phosphate-forming) | Uracil + ribose-5-phosphate -> H2O + Pseudouridine 5'-phosphate | cytosol | 3.2.-.-, 4.2.1.70 | MYPU_RS02780 or (MYPU_RS01485 and MYPU_RS00570 and MYPU_RS01675) | -
UMP:diphosphate phospho-alpha-D-ribosyltransferase | Uracil + PRPP -> PPi + H+ + UMP | cytosol | 2.4.2.9 | MYPU_RS01570 | -
Uridine 5'-monophosphate phosphohydrolase | H2O + UMP -> Phosphate + Uridine | cytosol | 3.1.3.5 | MYPU_RS00285 | -
Uridine:phosphate alpha-D-ribosyltransferase | Phosphate + Uridine <-> Uracil + Ribose 1-phosphate | cytosol | 2.4.2.2, 2.4.2.3 | MYPU_RS03260 | -
Cytidine:orthophosphate alpha-D-ribosyltransferase | Phosphate + Cytidine <-> Cytosine + Ribose 1-phosphate | cytosol | 2.4.2.2 | MYPU_RS03260 | -
UTP:uridine 5'-phosphotransferase | UDP + H+ + UMP -> UTP + Uridine | cytosol | 2.7.1.48 | - | -
UTP:L-glutamine amido-ligase (ADP-forming) | H2O + ATP + L-Glutamine + UTP <-> ADP + Phosphate + L-Glutamate + CTP + 2 H+ | cytosol | 6.3.4.2 | MYPU_RS03365 | -
UTP:ammonia ligase(ADP-forming) | ATP + NH3 + UTP <-> ADP + Phosphate + CTP + 2 H+ | cytosol | 6.3.4.2 | MYPU_RS03365 | -
5,10-Methylenetetrahydrofolate:dUMP C-methyltransferase | 5-10-Methylenetetrahydrofolate + dUMP -> dTMP + Dihydrofolate | cytosol | 2.1.1.45 | MYPU_RS02720 | -
Thymidylate 5'-phosphohydrolase | H2O + dTMP -> Phosphate + Thymidine | cytosol | 3.1.3.35, 3.1.3.5 | MYPU_RS00285 | -
ATP:thymidine 5'-phosphotransferase | ATP + Thymidine <-> ADP + H+ + dTMP | cytosol | 2.7.1.21 | MYPU_RS00720 | -
ATP:dTMP phosphotransferase | ATP + H+ + dTMP <-> ADP + dTDP | cytosol | 2.7.4.12, 2.7.4.13, 2.7.4.9 | MYPU_RS00265 | -
dCTP aminohydrolase (dUMP-forming) | PPi + NH3 + H+ + dUMP -> 2 H2O + dCTP | cytosol | 3.5.4.30 | - | -
Cytidine-5'-monophosphate phosphohydrolase | H2O + CMP -> Phosphate + Cytidine | cytosol | 3.1.3.5, 3.1.3.91 | MYPU_RS00285 | -
ITP:cytidine 5'-phosphotransferase | ITP + Cytidine <-> CMP + H+ + IDP | cytosol | 2.7.1.48 | MYPU_RS00435 | -
(S)-Dihydroorotate amidohydrolase | H+ + N-Carbamoyl-L-aspartate -> H2O + S-Dihydroorotate | cytosol | 3.5.2.3 | - | -
(S)-dihydroorotate:fumarate oxidoreductase | O2 + S-Dihydroorotate -> H2O2 + Orotate | cytosol | 1.3.3.1, 1.3.98.1 | - | -
Orotidine-5'-phosphate:diphosphate phospho-alpha-D-ribosyl-transferase | PRPP + Orotate -> PPi + H+ + Orotidylic acid | cytosol | 2.4.2.10 | - | -
orotidine-5'-phosphate carboxy-lyase (UMP-forming) | H+ + Orotidylic acid -> CO2 + UMP | cytosol | 4.1.1.23 | - | -
CTP diphosphohydrolase (diphosphate-forming) | PPi + CMP + 2 H+ -> H2O + CTP | cytosol | 3.6.1.-, 3.6.1.65, 3.6.1.8 | - | -

Genes: MYPU_RS00435, MYPU_RS00285, MYPU_RS01385, MYPU_RS00720, MYPU_RS02780, MYPU_RS01485, MYPU_RS00570, MYPU_RS01675, MYPU_RS01570, MYPU_RS03365, MYPU_RS03260, MYPU_RS02725, MYPU_RS02735, MYPU_RS02730, MYPU_RS03255, MYPU_RS00265, MYPU_RS03610, MYPU_RS02720